Skeletal Muscle ['T1(81365)'] (ACabbia/tissueModels-distance): Ubiquinone Biosynthesis
Organism: an organism or community that the file does not name
14 reactions and 4 genes.
The model file names no subsystems; reactions are grouped by the subsystem or pathway that their identifiers have in BiGG, VMH, KEGG or MetaCyc, so a group may be only a fragment of its pathway.

reaction | equation | compartment | EC | gene rule | PMID
3-(4-hydroxyphenyl-)lactate formation | 3-(4-hydroxyphenyl)pyruvate + proton + NADH(2-) => 3-(4-hydroxyphenyl)lactate + NAD(1-) | mitochondrion | 1.1.1.222, 1.1.1.237 | - | -
4-hydroxycinnamate formation | 3-(4-hydroxyphenyl)lactate => trans-4-coumarate + water | mitochondrion | 4.2.1.- | - | -
p-coumaroyl-CoA formation | trans-4-coumarate + ATP(4-) + coenzyme A(4-) => AMP(2-) + 4-coumaroyl-CoA(4-) + diphosphate(3-) | mitochondrion | 6.2.1.12 | - | -
4-hydroxybenzoyl-CoA formation | coenzyme A(4-) + 4-coumaroyl-CoA(4-) + water + NAD(1-) => 4-hydroxybenoyl-CoA + acetyl-CoA(4-) + proton + NADH(2-) | mitochondrion | - | - | -
4-hydroxybenzoate formation | 4-hydroxybenoyl-CoA + water => 4-hydroxybenzoate + coenzyme A(4-) + proton | mitochondrion | 3.1.2.23 | - | -
Hydroxybenzoate Decaprenyltransferase | 4-hydroxybenzoate + all trans Decaprenyl diphosphate => 4-hydroxy-3-all-trans-decaprenylbenzoic acid + diphosphate(3-) | mitochondrion | 2.5.1.39 | HGNC:25223 | -
Hydroxylation of 3-Decaprenyl-4-hydroxybenzoate (NADH) | 4-hydroxy-3-all-trans-decaprenylbenzoic acid + proton + NADH(2-) + dioxygen => 3-decaprenyl-4,5-dihydroxybenzoic acid + water + NAD(1-) | mitochondrion | - | - | -
dihydroxydecaprenylbenzoate methyltransferase | 3-decaprenyl-4,5-dihydroxybenzoic acid + S-adenosyl-L-methionine => 3-decaprenyl-4-hydroxy-5-methoxybenzoic acid + S-adenosyl-L-homocysteine + proton | mitochondrion | - | HGNC:18175 | -
3-Decaprenyl-4-hydroxy-5-methoxybenzoate  decarboxylation | 3-decaprenyl-4-hydroxy-5-methoxybenzoic acid + proton => 2-decaprenyl-6-methoxyphenol + carbon dioxide | mitochondrion | 4.1.1 | - | -
Ubiquinone biosynthesis monooxgenase COQ6 | 2-decaprenyl-6-methoxyphenol + dioxygen => 2-decaprenyl-6-methoxy-1,4-benzoquinone + water | mitochondrion | - | HGNC:20233 | -
Ubiquinone biosynthesis methyltransferase COQ5 | 2-decaprenyl-6-methoxy-1,4-benzoquinone + S-adenosyl-L-methionine => 2-decaprenyl-6-methoxy-3-methyl-1,4-benzoquinone + S-adenosyl-L-homocysteine + proton | mitochondrion | - | - | -
Ubiquinone biosynthesis COQ7 | 2-decaprenyl-6-methoxy-3-methyl-1,4-benzoquinone + proton + NADPH(4-) + dioxygen => 2-decaprenyl-5-hydroxy-6-methoxy-3-methyl-1,4-benzoquinone + water + NADP(3-) | mitochondrion | - | HGNC:2244 | -
methyltransferase COQ3 | 2-decaprenyl-5-hydroxy-6-methoxy-3-methyl-1,4-benzoquinone + S-adenosyl-L-methionine => S-adenosyl-L-homocysteine + proton + coenzyme Q10 | mitochondrion | - | HGNC:18175 | -
Hydroxylation of 3-Decaprenyl-4-hydroxybenzoate (NADPH) | 4-hydroxy-3-all-trans-decaprenylbenzoic acid + proton + NADPH(4-) + dioxygen => 3-decaprenyl-4,5-dihydroxybenzoic acid + water + NADP(3-) | mitochondrion | - | - | -

Genes: HGNC:18175, HGNC:20233, HGNC:2244, HGNC:25223